bin_48 (hariszaf/microbetag): Nicotinate and nicotinamide metabolism
Organism: an organism or community that the file does not name
15 reactions and 17 genes.
The model file names no subsystems; reactions are grouped by the subsystem or pathway that their identifiers have in BiGG, VMH, KEGG or MetaCyc, so a group may be only a fragment of its pathway.

- Nicotinamide + H2O → Niacin + NH3 in the cytosol. Nicotinamide amidohydrolase (EC 3.5.1.19, 3.5.1.4), encoded by bin_48.peg.3235.
- H2O + ATP + PRPP + Niacin → ADP + Phosphate + PPi + H+ + Nicotinate ribonucleotide in the cytosol. nicotinic acid mononucleotide pyrophosphorylase (EC 2.4.2.11, 6.3.4.21), encoded by bin_48.peg.1317.
- Nicotinate ribonucleotide + H2O → Nicotinate D-ribonucleoside + Phosphate in the cytosol. Nicotinate D-ribonucleotide phosphohydrolase (EC 3.1.3.5), encoded by bin_48.peg.1021 or bin_48.peg.1442 or bin_48.peg.1924.
- H2O + Nicotinamide ribonucleotide ⇌ NH3 + Nicotinate ribonucleotide in the cytosol. Nicotinamide-D-ribonucleotide amidohydrolase (EC 3.5.1.42), encoded by bin_48.peg.1084.
- ATP + Nicotinate ribonucleotide ⇌ Deamido-NAD + PPi in the cytosol. ATP:nicotinamide-nucleotide adenylyltransferase (EC 2.7.7.1, 2.7.7.18), encoded by bin_48.peg.583.
- ATP + NH3 + Deamido-NAD → NAD + PPi + AMP + 2 H+ in the cytosol. deamido-NAD+:ammonia ligase (AMP-forming) (EC 6.3.1.5, 6.3.5.1), encoded by bin_48.peg.2925 or bin_48.peg.3468.
- PPi + Nicotinate ribonucleotide ⇌ PRPP + Niacin in the cytosol. Nicotinate D-ribonucleotide:diphosphate phosphoribosyltransferase (EC 2.4.2.11), encoded by bin_48.peg.1317.
- H+ + PRPP + Quinolinate → CO2 + PPi + Nicotinate ribonucleotide in the cytosol. Nicotinate-nucleotide:pyrophosphate phosphoribosyltransferase (carboxylating) (EC 2.4.2.19), encoded by bin_48.peg.1234.
- H2O + NAD → AMP + 2 H+ + Nicotinamide ribonucleotide in the cytosol. NAD+ phosphohydrolase (EC 3.6.1.22, 3.6.1.9), encoded by bin_48.peg.3357.
- Nicotinamide ribonucleotide + H2O → N-Ribosylnicotinamide + Phosphate in the cytosol. Nicotinamide ribonucleotide phosphohydrolase (EC 3.1.3.5), encoded by bin_48.peg.1924 or bin_48.peg.1442.
- ATP + Nicotinamide ribonucleotide → NAD + PPi in the cytosol. ATP:nicotinamide-nucleotide adenylyltransferase (EC 2.7.7.1, 2.7.7.18), encoded by bin_48.peg.583.
- NAD + NADPH ⇌ NADH + NADP in the cytosol. NADPH:NAD+ oxidoreductase (B-specific) (EC 1.6.1.1, 1.6.1.2, 1.6.1.3), encoded by bin_48.peg.2068 or bin_48.peg.2073 or bin_48.peg.2069.
- ATP + NAD → NADP + ADP + H+ in the cytosol. ATP:NAD+ 2'-phosphotransferase (EC 2.7.1.23), encoded by bin_48.peg.1441.
- O2 + L-Aspartate → H2O2 + H+ + Iminoaspartate in the cytosol. L-aspartate:oxygen oxidoreductase (EC 1.4.3.16), encoded by bin_48.peg.2666.
- Glycerone-phosphate + Iminoaspartate → Quinolinate + 2 H2O + Phosphate in the cytosol. glycerone phosphate:iminosuccinate alkyltransferase (cyclizing) (EC 2.5.1.72), encoded by bin_48.peg.2665.

Genes: bin_48.peg.2665, bin_48.peg.1021, bin_48.peg.1442, bin_48.peg.1924, bin_48.peg.1084, bin_48.peg.1234, bin_48.peg.3235, bin_48.peg.583, bin_48.peg.1317, bin_48.peg.3357, bin_48.peg.2068, bin_48.peg.2073, bin_48.peg.2069, bin_48.peg.1441, bin_48.peg.2666, bin_48.peg.2925, bin_48.peg.3468